REL (aakashsur/AG3C): Tyrosine, Tryptophan, and Phenylalanine Metabolism
Organism: Escherichia coli str. K-12 substr. MG1655
22 reactions and 24 genes.

1. _3-deoxy-D-arabino-heptulosonate 7-phosphate synthetase, EC 2.5.1.54
   Phosphoenolpyruvate + D-Erythrose 4-phosphate + H2O → 2-Dehydro-3-deoxy-D-arabino-heptonate 7-phosphate + Phosphate  (cytosol)
   Genes: (aroF [b2601]) or (aroH [b1704]) or (aroG [b0754])

2. _3-dehydroquinate synthase, EC 4.2.3.4
   2-Dehydro-3-deoxy-D-arabino-heptonate 7-phosphate → Phosphate + 3-Dehydroquinate  (cytosol)
   Genes: aroB [b3389]

3. _3-dehydroquinate dehydratase, irreversible, EC 4.2.1.10
   3-Dehydroquinate → H2O + 3-Dehydroshikimate  (cytosol)
   Genes: aroD [b1693]

4. shikimate dehydrogenase, EC 1.1.1.25, 1.1.1.282
   3-Dehydroshikimate + NADPH + H+ ⇌ Shikimate + NADP+  (cytosol)
   Genes: (ydiB [b1692]) or (aroE [b3281])

5. shikimate kinase, EC 2.7.1.71
   Shikimate + ATP → Shikimate 5-phosphate + H+ + ADP  (cytosol)
   Genes: (aroK [b3390]) or (aroL [b0388])

6. _3-phosphoshikimate 1-carboxyvinyltransferase, EC 2.5.1.19
   Phosphoenolpyruvate + Shikimate 5-phosphate ⇌ 5-O-(1-Carboxyvinyl)-3-phosphoshikimate + Phosphate  (cytosol)
   Genes: aroA [b0908]

7. chorismate synthase, EC 4.2.3.5
   5-O-(1-Carboxyvinyl)-3-phosphoshikimate → Phosphate + chorismate  (cytosol)
   Genes: aroC [b2329]

8. anthranilate synthase, EC 4.1.3.27
   L-Glutamine + chorismate → Anthranilate + L-Glutamate + Pyruvate + H+  (cytosol)
   Genes: (trpE [b1264]) and (trpD [b1263])

9. acetyl-CoA:anthranilate acetyltransferase
   Anthranilate + Acetyl-CoA → CoA + N-Acetylanthranilate  (cytosol)
   Genes: nhoA [b1463]

10. anthranilate phosphoribosyltransferase, EC 2.4.2.18
   Anthranilate + 5-Phospho-alpha-D-ribose 1-diphosphate → N-(5-Phospho-D-ribosyl)anthranilate + Diphosphate  (cytosol)
   Genes: trpD [b1263]

11. phosphoribosylanthranilate isomerase (irreversible), EC 5.3.1.24
   N-(5-Phospho-D-ribosyl)anthranilate → 1-(2-Carboxyphenylamino)-1-deoxy-D-ribulose 5-phosphate  (cytosol)
   Genes: trpC [b1262]

12. indole-3-glycerol-phosphate synthase, EC 4.1.1.48
   H+ + 1-(2-Carboxyphenylamino)-1-deoxy-D-ribulose 5-phosphate → CO2 + C'-(3-Indolyl)-glycerol 3-phosphate + H2O  (cytosol)
   Genes: trpC [b1262]

13. tryptophan synthase (indoleglycerol phosphate), EC 4.2.1.20
   C'-(3-Indolyl)-glycerol 3-phosphate + L-Serine → Glyceraldehyde 3-phosphate + L-Tryptophan + H2O  (cytosol)
   Genes: trpA [b1260] and trpB [b1261]

14. Tryptophanase (L-tryptophan), EC 4.1.99.1
   L-Tryptophan + H2O ⇌ Pyruvate + Ammonium + Indole  (cytosol)
   Genes: tnaA [b3708]

15. tryptophan synthase (indole), EC 4.2.1.122, 4.2.1.20
   L-Serine + Indole → L-Tryptophan + H2O  (cytosol)
   Genes: trpA [b1260] and trpB [b1261]

16. tryptophan synthase (indoleglycerol phosphate), EC 4.1.2.8, 4.2.1.20
   C'-(3-Indolyl)-glycerol 3-phosphate → Glyceraldehyde 3-phosphate + Indole  (cytosol)
   Genes: trpA [b1260] and trpB [b1261]

17. phenylalanine transaminase, EC 2.6.1.1, 2.6.1.5, 2.6.1.57
   L-Phenylalanine + 2-Oxoglutarate ⇌ Phenylpyruvate + L-Glutamate  (cytosol)
   Genes: (ilvE [b3770]) or (tyrB [b4054]) or (aspC [b0928])

18. tyrosine transaminase, EC 2.6.1.1, 2.6.1.5, 2.6.1.57
   L-Tyrosine + 2-Oxoglutarate ⇌ 3-(4-Hydroxyphenyl)pyruvate + L-Glutamate  (cytosol)
   Genes: (tyrB [b4054]) or (aspC [b0928])

19. chorismate mutase, EC 5.4.99.5
   chorismate → Prephenate  (cytosol)
   Genes: (pheA [b2599]) or (tyrA [b2600])

20. prephenate dehydrogenase, EC 1.3.1.12
   Prephenate + NAD+ → 3-(4-Hydroxyphenyl)pyruvate + NADH + CO2  (cytosol)
   Genes: tyrA [b2600]

21. prephenate dehydratase, EC 4.2.1.51, 4.2.1.91
   Prephenate + H+ → CO2 + Phenylpyruvate + H2O  (cytosol)
   Genes: pheA [b2599]

22. phospho-L-tyrosine phosphatase (periplasmic)
   Phosphotyrosine + H2O → Phosphate + L-Tyrosine  (periplasm)
   Genes: aphA [b4055]